Path2Models BMID000000141225: Citrate cycle (TCA cycle)
Organism: Streptococcus pyogenes serotype M3 (strain SSI-1)
19 reactions and 15 genes.
The model assigns no subsystems; reactions are grouped by the KEGG pathway of their KEGG reaction, so a group may be only a fragment of its pathway. Arrows are two-way because the pipeline did not curate directions.

reaction | equation | compartment | EC | gene rule | PMID
MNXR5404_i: oxalosuccinate carboxy-lyase (2-oxoglutarate-forming) | H(+) + oxalatosuccinate(3-) <=> CO(2) + 2-oxoglutarate | intracellular | 1.1.1.41, 1.1.1.42, 4.1.1.- | - | -
MNXR3972_i: 2-oxoglutarate:ferredoxin oxidoreductase (decarboxylating) | 2 H(+) + CO(2) + 2 reduced ferredoxin + succinyl-CoA(5-) <=> CoA + 2 oxidized ferredoxin + 2-oxoglutarate | intracellular | 1.2.7.3 | SPs1189 | -
MNXR59171_i: R00621 | 2 H(+) + 2-oxoglutarate + Thiamine diphosphate <=> CO(2) + 3-Carboxy-1-hydroxypropyl-ThPP | intracellular | 1.2.4.2 | SPs1189 | -
MNXR59473_i: R03316 | [Dihydrolipoyllysine-residue succinyltransferase] S-succinyldihydrolipoyllysine + Thiamine diphosphate <=> 3-Carboxy-1-hydroxypropyl-ThPP + Enzyme N6-(lipoyl)lysine | intracellular | 1.2.4.2 | SPs1189 | -
MNXR59470_i: R03270 | H(+) + [Dihydrolipoyllysine-residue acetyltransferase] S-acetyldihydrolipoyllysine + Thiamine diphosphate <=> 2-Hydroxyethyl-ThPP + Enzyme N6-(lipoyl)lysine | intracellular | 1.2.4.1 | SPs1191 or SPs1192 or SPs1189 or SPs1190 | -
MNXR59103_i: pyruvate:thiamin diphosphate acetaldehydetransferase (decarboxylating) | H(+) + H(+) + pyruvate + Thiamine diphosphate <=> CO(2) + 2-Hydroxyethyl-ThPP | intracellular | 1.2.4.1, 2.2.1.6, 4.1.1.1 | SPs1191 or SPs1192 or SPs1189 or SPs1190 | -
MNXR56605_i: pyruvate:ferredoxin 2-oxidoreductase (CoA-acetylating) | H(+) + CO(2) + reduced ferredoxin + acetyl-CoA(4-) <=> CoA + oxidized ferredoxin + pyruvate | intracellular | 1.2.7.-, 1.2.7.1 | SPs0271 or SPs1189 or SPs1190 or SPs1191 or SPs1192 or SPs1747 | -
MNXR4112_i: Pyruvate:carbon-dioxide ligase (ADP-forming) | pyruvate + ATP + bicarbonate <=> H(+) + oxaloacetate + ADP + phosphate | intracellular | 6.4.1.1 | SPs1023 or SPs1036 or MetaCyc_GHDO_391_MONOMER | -
MNXR4383_i: ATP:oxaloacetate carboxy-lyase (transphosphorylating;phosphoenolpyruvate-forming) | CO(2) + ADP + phosphoenolpyruvate <=> ATP + oxaloacetate | intracellular | 4.1.1.49 | SPs1425 | -
MNXR55831_i: GTP:oxaloacetate carboxy-lyase (adding GTP;phosphoenolpyruvate-forming) | H(+) + oxaloacetate + GTP <=> CO(2) + GDP(2-) + phosphoenolpyruvate | intracellular | 4.1.1.32 | SPs1425 | -
MNXR57656_i: ITP:oxaloacetate carboxy-lyase (adding ITP; phosphoenolpyruvate-forming) | H(+) + CO(2) + phosphoenolpyruvate + IDP <=> ITP(3-) + oxaloacetate | intracellular | 4.1.1.32, 4.1.1.49 | SPs1425 | -
MNXR1298_i: acetyl-CoA:oxaloacetate C-acetyltransferase (thioester-hydrolysing) | H2O + acetyl-CoA(4-) + oxaloacetate <=> H(+) + CoA + citrate | intracellular | 2.3.3.1, 2.3.3.3, 4.1.3.7 | SPs1032 or SPs1033 or SPs1034 | -
MNXR389_i: acetyl-CoA:oxaloacetate C-acetyltransferase [(pro-S)-carboxymethyl-forming, ADP-phosphorylating] | CoA + citrate + ATP <=> acetyl-CoA(4-) + oxaloacetate + ADP + phosphate | intracellular | 2.3.3.8, 4.1.3.6 | SPs1032 or SPs1033 or SPs1034 | -
MNXR15075_i: acetyl-CoA:enzyme N6-(dihydrolipoyl)lysine S-acetyltransferase | dihydrolipoylprotein + acetyl-CoA(4-) <=> CoA + [Dihydrolipoyllysine-residue acetyltransferase] S-acetyldihydrolipoyllysine | intracellular | 2.3.1.12 | SPs1190 or SPs1189 or SPs1191 or SPs1192 | -
MNXR3464_i: (S)-malate:NAD+ oxidoreductase | H(+) + NADH(2-) + oxaloacetate <=> NAD(+) + (S)-malate | intracellular | 1.1.1.299, 1.1.1.37, 1.1.1.38 | MetaCyc_GHDO_1064_MONOMER | -
MNXR2338_i: (S)-malate hydro-lyase (fumarate-forming) | H2O + fumarate(2-) <=> (S)-malate | intracellular | 4.2.1.2 | MetaCyc_GHDO_52_MONOMER | -
MNXR60456_i: enzyme N6-(dihydrolipoyl)lysine:NAD+ oxidoreductase | H(+) + NADH(2-) + Enzyme N6-(lipoyl)lysine <=> dihydrolipoylprotein + NAD(+) | intracellular | 1.8.1.4 | SPs1189 or SPs1190 or SPs1191 or SPs1192 | -
MNXR15076_i: succinyl-CoA:enzyme N6-(dihydrolipoyl)lysine S-succinyltransferase | dihydrolipoylprotein + succinyl-CoA(5-) <=> CoA + [Dihydrolipoyllysine-residue succinyltransferase] S-succinyldihydrolipoyllysine | intracellular | 2.3.1.61 | SPs1189 | -
MNXR443_i: citrate hydro-lyase (cis-aconitate-forming) | H2O + cis-aconitate(3-) <=> citrate | intracellular | 4.2.1.3, 4.2.1.4 | - | -

Genes: SPs1191, SPs1192, SPs1189, SPs1190, SPs0271, SPs1747, SPs1425, SPs1023, SPs1036, MetaCyc_GHDO_391_MONOMER, SPs1032, SPs1033, SPs1034, MetaCyc_GHDO_1064_MONOMER, MetaCyc_GHDO_52_MONOMER